Cardiolipin Biosynthesis CL(i-14:0/17:0/23:0/25:0) (PW323198)

Organism: Mus musculus
Category: Metabolic
Propagated by homology from PW239224

Summary
Cardiolipin (CL) is an important component of the inner mitochondrial membrane where it constitutes about 20% of the total lipid composition. It is essential for the optimal function of numerous enzymes that are involved in mitochondrial energy metabolism (Wikipedia). Cardiolipin biosynthesis occurs mainly in the mitochondria, but there also exists an alternative synthesis route for CDP-diacylglycerol that takes place in the endoplasmic reticulum. This second route may supplement this pathway. All membrane-localized enzymes are coloured dark green in the image. First, dihydroxyacetone phosphate (or glycerone phosphate) from glycolysis is used by the cytosolic enzyme glycerol-3-phosphate dehydrogenase [NAD(+)] to synthesize sn-glycerol 3-phosphate. Second, the mitochondrial outer membrane enzyme glycerol-3-phosphate acyltransferase esterifies an acyl-group to the sn-1 position of sn-glycerol 3-phosphate to form 1-acyl-sn-glycerol 3-phosphate (lysophosphatidic acid or LPA). Third, the enzyme 1-acyl-sn-glycerol-3-phosphate acyltransferase converts LPA into phosphatidic acid (PA or 1,2-diacyl-sn-glycerol 3-phosphate) by esterifying an acyl-group to the sn-2 position of the glycerol backbone. PA is then transferred to the inner mitochondrial membrane to continue cardiolipin synthesis. Fourth, magnesium-dependent phosphatidate cytidylyltransferase catalyzes the conversion of PA into CDP-diacylglycerol. Fifth, CDP-diacylglycerol--glycerol-3-phosphate 3-phosphatidyltransferase synthesizes phosphatidylglycerophosphate (PGP). Sixth, phosphatidylglycerophosphatase and protein-tyrosine phosphatase dephosphorylates PGP to form phosphatidylglycerol (PG). Last, cardiolipin synthase catalyzes the synthesis of cardiolipin by transferring a phosphatidyl group from a second CDP-diacylglycerol to PG. It requires a divalent metal cation cofactor.

Reactions among these elements
1. Dihydroxyacetone phosphate + NADH => Glycerol 3-phosphate + NAD; enzyme: Glycerol-3-phosphate dehydrogenase [NAD(+)], cytoplasmic (Gpd1)
2. Isotetradecanoyl-CoA + Glycerol 3-phosphate => Coenzyme A + LysoPA(i-14:0/0:0); enzyme: Glycerol-3-phosphate acyltransferase

Proteins
Glycerol-3-phosphate dehydrogenase [NAD(+)], cytoplasmic (Gpd1, P13707); Glycerol-3-phosphate dehydrogenase [NAD(+)], cytoplasmic (Gpd1, Q5DTS5); 1-Acyl-sn-glycerol-3-phosphate acyltransferase epsilon (Agpat5, Q9D1E8); 1-acyl-sn-glycerol-3-phosphate acyltransferase epsilon (Agpat5, Q8CGN6); Phosphatidate cytidylyltransferase 2 (Cds2, Q99L43); Phosphatidate cytidylyltransferase 2 (Cds2, Q6NSU1); CDP-diacylglycerol--glycerol-3-phosphate 3-phosphatidyltransferase, mitochondrial (Pgs1, Q8BHF7); CDP-diacylglycerol--glycerol-3-phosphate 3-phosphatidyltransferase, mitochondrial (Pgs1, Q8R4R7); Phosphatidylglycerophosphatase and protein-tyrosine phosphatase 1 (Ptpmt1, Q66GT5); Phosphatidylglycerophosphatase and protein-tyrosine phosphatase 1 (Ptpmt1, Q9D622); Glycerol-3-phosphate acyltransferase; Cardiolipin synthase

Genes in the diagram
Gpam, Crls1

Metabolites
Coenzyme A; Cytidine monophosphate; Cytidine triphosphate; Dihydroxyacetone phosphate; Glycerol 3-phosphate; Heptadecanoyl-CoA; Hydrogen Ion; Isotetradecanoyl-CoA; LysoPA(i-14:0/0:0); NAD; NADH; PG(16:0/16:0); Phosphate; Pyrophosphate; Water